1144317.0 (lanl/friendlyNets): ubiquinol-8 biosynthesis (eukaryotic)
Organism: Acidovorax sp. CF316
3 reactions.
The model file names no subsystems; reactions are grouped by the subsystem or pathway that their identifiers have in BiGG, VMH, KEGG or MetaCyc, so a group may be only a fragment of its pathway.

1. RXN-9277 (rxn25474_c0), EC 1.14.13.-
   NADPH + O2 + H+ + 3-Octaprenyl-4-hydroxybenzoate -> 3,4-dihydroxy-5-all-trans-octaprenylbenzoate + H2O + NADP  (cytosol)

2. 3-octaprenyl-4,5-dihydroxybenzoate methyltransferase (rxn22114_c0), EC 2.1.1.114
   S-Adenosyl-L-methionine + 3,4-dihydroxy-5-all-trans-octaprenylbenzoate -> S-Adenosyl-homocysteine + H+ + 3-(3,7,11,15,19,23-octamethyltetracosa-2,6,10,14,18,22-hexaenyl) -4-hydroxy-5-methoxy-benzoic acid  (cytosol)

3. RXN-9283 (rxn25479_c0), EC 4.1.1.-
   3-(3,7,11,15,19,23-octamethyltetracosa-2,6,10,14,18,22-hexaenyl) -4-hydroxy-5-methoxy-benzoic acid + H+ -> CO2 + 2-Octaprenyl-6-methoxyphenol  (cytosol)